One subsystem of workspaceFinalTests12thSep (franciscozorrilla/Chalmers-iGEM2018), a genome-scale metabolic model of an organism or community that the file does not name: 16 reactions.

reaction | equation | compartment | EC | gene rule | PMID
Beta-Galactosidase | GA1 + H2O => GA2 + galactose | system | 3.2.1.23 | - | -
Beta-N-Acetylhexosaminidase | GA2 + H2O => LacCer pool + N-acetylgalactosamine | system | 3.2.1.52 | - | -
Lactosylceramide Alpha-2, 3-Sialyltransferase | CMP-N-acetylneuraminate + GA2 => CMP + GM2 | system | 2.4.99.9 | - | -
Beta-N-Acetylhexosaminidase | GM2 + H2O => GM3 + N-acetylgalactosamine | system | 3.2.1.52 | - | -
Exo-Alpha-Sialidase | GM3 + H2O => LacCer pool + N-acetylneuraminate | system | 3.2.1.18 | - | -
HMR_0850 | GM2 + H2O => GA2 + N-acetylneuraminate | system | 3.2.1.18 | - | -
Alpha-N-Acetylneuraminate Alpha-2, 8-Sialyltransferase | CMP-N-acetylneuraminate + GM2 => CMP + GD2 | system | 2.4.99.8 | - | -
Lactosylceramide Alpha-2, 3-Sialyltransferase | CMP-N-acetylneuraminate + GA1 => CMP + GM1 | system | 2.4.99.9 | - | -
Beta-Galactosidase | GM1 + H2O => galactose + GM2 | system | 3.2.1.23 | - | -
Alpha-N-Acetylneuraminate Alpha-2, 8-Sialyltransferase | CMP-N-acetylneuraminate + GM1 => CMP + GD1b | system | 2.4.99.8 | - | -
HMR 0823 | CMP-N-acetylneuraminate + GM1b => CMP + GD1a | system | 2.4.99.7 | - | -
HMR_0838 | GD1a + H2O => GM1 + N-acetylneuraminate | system | 3.2.1.18 | - | -
Alpha-N-Acetylneuraminate Alpha-2, 8-Sialyltransferase | CMP-N-acetylneuraminate + GD1a => CMP + GT1b | system | 2.4.99.8 | - | -
HMR_0845 | GT1b + H2O => GD1b + N-acetylneuraminate | system | 3.2.1.18 | - | -
Alpha-N-Acetylneuraminate Alpha-2, 8-Sialyltransferase | CMP-N-acetylneuraminate + GT1a => CMP + GQ1b | system | 2.4.99.8 | - | -
Exo-Alpha-Sialidase | GQ1b + H2O => GT1b + N-acetylneuraminate | system | 3.2.1.18 | - | -

Subsystem: Glycosphingolipid biosynthesis-ganglio series